Pentose phosphate pathway in an organism or community that the file does not name
Subsystem of carveme_model (segrelab/GEM-hot1a3), a genome-scale metabolic model of an organism or community that the file does not name. It holds 11 reactions and 5 genes.
The model file names no subsystems; reactions are grouped by the subsystem or pathway that their identifiers have in BiGG, VMH, KEGG or MetaCyc, so a group may be only a fragment of its pathway.

reaction | equation | compartment | EC | gene rule | PMID
EDD: 6-phosphogluconate dehydratase | 6-Phospho-D-gluconate => 2-Dehydro-3-deoxy-D-gluconate 6-phosphate + H2O | cytosol | 4.2.1.12 | WP_014949851.1 | -
EDA: 2-dehydro-3-deoxy-phosphogluconate aldolase | 2-Dehydro-3-deoxy-D-gluconate 6-phosphate => Glyceraldehyde 3-phosphate + Pyruvate | cytosol | 4.1.2.14, 4.1.2.55 | WP_014949849.1 | -
TALA: Transaldolase | Glyceraldehyde 3-phosphate + Sedoheptulose 7-phosphate <=> D-Erythrose 4-phosphate + D-Fructose 6-phosphate | cytosol | 2.2.1.2 | - | -
TKT2: Transketolase | D-Erythrose 4-phosphate + D-Xylulose 5-phosphate <=> D-Fructose 6-phosphate + Glyceraldehyde 3-phosphate | cytosol | 2.2.1.1 | WP_061484788.1 | -
TKT1: Transketolase | Alpha-D-Ribose 5-phosphate + D-Xylulose 5-phosphate <=> Glyceraldehyde 3-phosphate + Sedoheptulose 7-phosphate | cytosol | 2.2.1.1 | WP_061484788.1 | -
FBA3: Sedoheptulose 1,7-bisphosphate D-glyceraldehyde-3-phosphate-lyase | Sedoheptulose 1,7-bisphosphate <=> Dihydroxyacetone phosphate + D-Erythrose 4-phosphate | cytosol | 4.1.2.13 | - | -
G6PDH2r: Glucose 6-phosphate dehydrogenase | D-Glucose 6-phosphate + Nicotinamide adenine dinucleotide phosphate <=> 6-phospho-D-glucono-1,5-lactone + H+ + Nicotinamide adenine dinucleotide phosphate - reduced | cytosol | 1.1.1.363, 1.1.1.49 | WP_014949853.1 | -
RPI: Ribose-5-phosphate isomerase | Alpha-D-Ribose 5-phosphate <=> D-Ribulose 5-phosphate | cytosol | 5.3.1.6 | - | -
RPE: Ribulose 5-phosphate 3-epimerase | D-Ribulose 5-phosphate <=> D-Xylulose 5-phosphate | cytosol | 5.1.3.1 | WP_014978117.1 | -
PKETX: Phosphoketolase (xylulose-5-phosphate utilizing) | Phosphate + D-Xylulose 5-phosphate => Acetyl phosphate + Glyceraldehyde 3-phosphate + H2O | cytosol | - | - | -
SBP: Sedoheptulose-bisphosphatase | H2O + Sedoheptulose 1,7-bisphosphate => Phosphate + Sedoheptulose 7-phosphate | cytosol | 3.1.3.11, 3.1.3.37 | - | -